Organism: Mus musculus
Category: Metabolite Pathway / Metabolic
Propagated by homology from PW016266

## Description
Phosphatidylethanolamines (PE) are a class of phospholipids that incorporate a phosphoric acid headgroup into a diacylglycerol backbone. They are the second most abundant phospholipid in eukaryotic cell membranes, and contrary to phosphatidylcholine, it is concentrated with phosphatidylserine in the cell membrane's inner leaflet. In the visualization, all enzymes that are dark green in colour are membrane-localized. The first pathway synthesizes phosphatidylethanolamine from ethanolamine via the Kennedy pathway. First, the cytosol-localized enzyme choline/ethanolamine kinase catalyzes the conversion of choline into phosphocholine. Second, choline-phosphate cytidylyltransferase, localized to the endoplasmic reticulum membrane, catalyzes the conversion of phosphocholine to CDP-choline. Last, choline/ethanolaminephosphotransferase catalyzes phosphatidylcholine biosynthesis from CDP-choline. It requires either magnesium or manganese ions as cofactors. Phosphatidylethanolamine is also synthesized from phosphatidylserine at the mitochondrial inner membrane by phosphatidylserine decarboxylase. Phosphatidylserine, itself, is synthesized using a base-exchange reaction with phosphatidylcholine. This reaction is catalyzed by phosphatidylserine synthase which is located in the endoplasmic reticulum membrane.

## Proteins
Phosphatidylserine synthase 1 (Ptdss1, Q99LH2); Ethanolamine-phosphate cytidylyltransferase (Pcyt2, Q922E4); Choline kinase alpha (Chka, O54804); Choline/ethanolaminephosphotransferase 1 (Cept1, Q8BGS7); Phosphatidylserine decarboxylase proenzyme, mitochondrial (Pisd, Q8BSF4)

## Metabolites
Adenosine diphosphate; Adenosine triphosphate; CDP-Ethanolamine; Carbon dioxide; Choline; Cytidine monophosphate; Cytidine triphosphate; DG(18:4(6Z,9Z,12Z,15Z)/22:0/0:0); Ethanolamine; Hydrogen Ion; L-Serine; O-Phosphoethanolamine; PC(18:4(6Z,9Z,12Z,15Z)/22:0); PE(18:4(6Z,9Z,12Z,15Z)/22:0); PS(18:4(6Z,9Z,12Z,15Z)/22:0); Pyrophosphate

## Steps
1. PC(18:4(6Z,9Z,12Z,15Z)/22:0) + L-Serine => Choline + PS(18:4(6Z,9Z,12Z,15Z)/22:0); enzyme: Phosphatidylserine synthase 1 (Ptdss1); EC 2.7.8.-
2. Transport: PS(18:4(6Z,9Z,12Z,15Z)/22:0) [Endoplasmic Reticulum Membrane] => PS(18:4(6Z,9Z,12Z,15Z)/22:0) [Mitochondrial Inner Membrane]
3. PS(18:4(6Z,9Z,12Z,15Z)/22:0) => Carbon dioxide + PE(18:4(6Z,9Z,12Z,15Z)/22:0); enzyme: Phosphatidylserine decarboxylase proenzyme, mitochondrial (Pisd)
4. Transport: PE(18:4(6Z,9Z,12Z,15Z)/22:0) [Endoplasmic Reticulum Membrane] => PE(18:4(6Z,9Z,12Z,15Z)/22:0) [Mitochondrial Inner Membrane]
5. Ethanolamine + Adenosine triphosphate => Adenosine diphosphate + Hydrogen Ion + O-Phosphoethanolamine; enzyme: Choline kinase alpha (Chka); EC 2.7.1.82
6. Cytidine triphosphate + O-Phosphoethanolamine => CDP-Ethanolamine + Pyrophosphate; enzyme: Ethanolamine-phosphate cytidylyltransferase (Pcyt2); EC 2.7.7.14
7. DG(18:4(6Z,9Z,12Z,15Z)/22:0/0:0) + CDP-Ethanolamine => Cytidine monophosphate + PE(18:4(6Z,9Z,12Z,15Z)/22:0); enzyme: Choline/ethanolaminephosphotransferase 1 (Cept1)

## Linked pathways
Phosphatidylcholine Biosynthesis via PC(18:4(6Z,9Z,12Z,15Z)/22:0)

## References
PMID 19468303, PMID 15489334, PMID 15161093, PMID 21183079, PMID 10432300, PMID 16141072, PMID 6862014

Pathway: Phosphatidylethanolamine Biosynthesis PE(18:4(6Z,9Z,12Z,15Z)/22:0) (SMP0071558, PW072574)